One subsystem of 1080 (emmaatlls/git_repository_emma), a genome-scale metabolic model of an organism or community that the file does not name: 12 reactions and 11 genes.
The model file names no subsystems; reactions are grouped by the subsystem or pathway that their identifiers have in BiGG, VMH, KEGG or MetaCyc, so a group may be only a fragment of its pathway.

- Carboxymycobactin T (R=8 carbon, final carbon is carboxyl group) [cytosol] + H+ [periplasm] => Carboxymycobactin T (R=8 carbon, final carbon is carboxyl group) [periplasm] + H+ [cytosol]. Carboxymycobactin secretion  to periplasm, no gene assigned.
- Carboxymycobactin T (R=8 carbon, final carbon is carboxyl group) [periplasm] + H+ [periplasm] => Carboxymycobactin T (R=8 carbon, final carbon is carboxyl group) [extracellular space] + H+ [cytosol]. Carboxymycobactin secretion  to extracellular, no gene assigned.
- Carboxymycobactin T (R=8 carbon, final carbon is carboxyl group) + Iron (Fe3+) => Iron(III) chelated carboxymycobactin T (R=8 carbon, final carbon is carboxyl group) in the extracellular space. Carboxymycobactin Fe loading reaction  spontaneous, spontaneous (no gene).
- Iron(III) chelated carboxymycobactin T (R=8 carbon, final carbon is carboxyl group) [extracellular space] + H+ [periplasm] => Iron(III) chelated carboxymycobactin T (R=8 carbon, final carbon is carboxyl group) [periplasm] + H+ [cytosol]. Carboxymycobactin transport via ton system  extracellular, encoded by NOCFIE_00376 and NOCFIE_03274 and NOCFIE_03275 and NOCFIE_03276.
- ATP [cytosol] + Iron(III) chelated carboxymycobactin T (R=8 carbon, final carbon is carboxyl group) [periplasm] + H2O [cytosol] => ADP [cytosol] + Iron(III) chelated carboxymycobactin T (R=8 carbon, final carbon is carboxyl group) [cytosol] + H+ [cytosol] + Phosphate [cytosol]. Carboxymycobactin transport via ABC system  periplasm, encoded by NOCFIE_01447 or (NOCFIE_02575 and NOCFIE_02576 and NOCFIE_02577).
- ATP [cytosol] + Fe(III)dicitrate [periplasm] + H2O [cytosol] => ADP [cytosol] + Fe(III)dicitrate [cytosol] + H+ [cytosol] + Phosphate [cytosol]. Iron transport from ferric dicitrate via ABC system  periplasm, encoded by NOCFIE_01447 or (NOCFIE_02575 and NOCFIE_02576 and NOCFIE_02577).
- 2 Citrate + Iron (Fe3+) <=> Fe(III)dicitrate in the cytosol. Ferric dicitrate chelation, spontaneous (no gene).
- 2 Fe(III)dicitrate + Reduced FMN => 4 Citrate + 2 Fe2+ + FMN C17H19N4O9P + 2 H+ in the cytosol. Ferric dicitrate reductase  fmn, encoded by NOCFIE_01840.
- Ferrypyoverdine P putida KT2440 specific [extracellular space] + H+ [periplasm] => Ferrypyoverdine P putida KT2440 specific [periplasm] + H+ [cytosol]. Ferrypioverdine  Pputida specific  Ton dependent transport, encoded by NOCFIE_03274 and NOCFIE_03275 and NOCFIE_03276.
- 2 Ferrypyoverdine P putida KT2440 specific + Reduced pyrroloquinoline-quinone <=> 2 Fe2+ + 2 H+ + Pyrroloquinoline-quinone + 2 Pyoverdine P putida specific in the periplasm. Ferrypyoverdine  dissociation reduction  Pputida specific, no gene assigned.
- ATP [cytosol] + H2O [cytosol] + Pyoverdine P putida specific [periplasm] => ADP [cytosol] + H+ [cytosol] + Phosphate [cytosol] + Pyoverdine P putida specific [extracellular space]. Pyoverdine export system, encoded by NOCFIE_03326 and NOCFIE_03327.
- Iron (Fe3+) + Pyoverdine P putida specific <=> Ferrypyoverdine P putida KT2440 specific in the extracellular space. Ferripyoverdine complex formation  P putida KT2440 specific, spontaneous (no gene).

Genes: NOCFIE_01447, NOCFIE_02575, NOCFIE_02576, NOCFIE_02577, NOCFIE_00376, NOCFIE_03274, NOCFIE_03275, NOCFIE_03276, NOCFIE_01840, NOCFIE_03326, NOCFIE_03327

Subsystem: Iron uptake and metabolism